One subsystem of MEint1953Balanced (celawson87/reverseEcology), a genome-scale metabolic model of an organism or community that the file does not name: 5 reactions and 4 genes.

1. citrate hydro-lyase, EC 4.2.1.3
   Citrate ⇌ Isocitrate  (cytoplasm)
   Genes: unknown genes and kb|g.236103.CDS.113

2. Isocitrate:NADP+ oxidoreductase (decarboxylating), EC 1.1.1.42
   NADP + Isocitrate ⇌ H+ + Oxalosuccinate + NADPH  (cytoplasm)
   Genes: kb|g.236103.CDS.1515

3. Oxalosuccinate:NADP+ oxidoreductase (decarboxylating), EC 1.1.1.42
   H+ + Oxalosuccinate → CO2 + 2-Oxoglutarate  (cytoplasm)
   Genes: kb|g.236103.CDS.1515

4. (S)-Malate hydro-lyase, EC 4.2.1.2
   L-Malate ⇌ Fumarate + H2O  (cytoplasm)
   Genes: kb|g.236103.CDS.582 or kb|g.236103.CDS.1865

5. citrate hydro-lyase, EC 4.2.1.3, 4.2.1.4
   Citrate ⇌ H2O + cis-Aconitate  (cytoplasm)
   Genes: unknown gene and kb|g.236103.CDS.113

Subsystem: TCA Cycle